D_piger (behzadk/ParaGEM): Pyrimidine metabolism
Organism: an organism or community that the file does not name
4 reactions and 3 genes.
The model file names no subsystems; reactions are grouped by the subsystem or pathway that their identifiers have in BiGG, VMH, KEGG or MetaCyc, so a group may be only a fragment of its pathway.

- DCMP + H+ + H2O <=> DUMP + Ammonium in the cytosol. DCMP deaminase (EC 3.5.4.12), encoded by EEB34885_1.
- CTP + H+ + H2O => Ammonium + UTP in the cytosol. DCTP deaminase (EC 3.5.4.13), no gene assigned.
- H2O + UTP => H+ + Phosphate + UDP in the cytosol. Nucleoside-triphosphatase (UTP) (EC 3.6.1.5), encoded by EEB33191_1.
- H+ + IDP + Phosphoenolpyruvate => ITP + Pyruvate in the cytosol. Pyruvate kinase(5) (EC 2.7.1.40), encoded by EEB34707_1.